One subsystem of agita_genomic (mishakula-group/Dechloromonas_agitata_GSM), a genome-scale metabolic model of an organism or community that the file does not name: 4 reactions and 4 genes.

1. L-Ornithine:2-oxo-acid aminotransferase, EC 2.6.1.13
   2-Oxoglutarate-c0 + Ornithine-c0 <-> L-Glutamate-c0 + L-Glutamate5-semialdehyde-c0  (cytosol)
   Genes: NZ_KI912532_1_2079632_2080759 or NZ_KI912532_1_2560438_2559278
   KEGG R00667; MetaNetX MNXR102220

2. ATP:L-glutamate 5-phosphotransferase, EC 2.7.2.11
   ATP-c0 + L-Glutamate-c0 <-> ADP-c0 + L-Glutamyl 5-phosphate-c0  (cytosol)
   Genes: NZ_KI912532_1_1714360_1713245
   KEGG R00239; MetaNetX MNXR100277

3. L-glutamate-5-semialdehyde:NADP+ 5-oxidoreductase (phosphorylating), EC 1.2.1.41
   H+-c0 + NADPH-c0 + L-Glutamyl 5-phosphate-c0 -> Phosphate-c0 + NADP-c0 + L-Glutamate5-semialdehyde-c0  (cytosol)
   Genes: NZ_KI912532_1_341802_343052
   KEGG R03313; MetaNetX MNXR99896

4. (S)-4-Amino-5-oxopentanoate:NADP+ 5-oxidoreductase, EC 1.2.1.41
   NADPH-c0 + L-Glutamyl 1-phosphate -> Phosphate-c0 + NADP-c0 + L-Glutamate1-semialdehyde-c0  (cytosol)
   Genes: NZ_KI912532_1_341802_343052

Genes: NZ_KI912532_1_1714360_1713245, NZ_KI912532_1_2079632_2080759, NZ_KI912532_1_2560438_2559278, NZ_KI912532_1_341802_343052

Subsystem: L-ornithine biosynthesis II